1316408.3 (emmamglass/PATHGENN): Glucosinolate biosynthesis
Organism: Streptococcus sp. HSISM1
6 reactions and 1 gene.
The model file names no subsystems; reactions are grouped by the subsystem or pathway that their identifiers have in BiGG, VMH, KEGG or MetaCyc, so a group may be only a fragment of its pathway.
Gene identifiers with a prefix, such as scf:Spaf_0964, appear to be sequence matches in KEGG and can belong to other species.

reaction | equation | compartment | EC | gene rule | PMID
2-(2'-methylthio)ethylmalate hydroxymutase | 2-(2'-Methylthio)ethylmalate <=> 3-(2'-Methylthio)ethylmalate | cytosol | 5.4.4.- | scf:Spaf_0964 | -
2-(3'-methylthio)heptylmalate hydroxymutase | 2-(7'-Methylthio)heptylmalate <=> 3-(7'-Methylthio)heptylmalate | cytosol | 5.4.4.- | scf:Spaf_0964 | -
2-(3'-methylthio)butylmalate hydroxymutase | 2-(4'-Methylthio)butylmalate <=> 3-(4'-Methylthio)butylmalate | cytosol | 5.4.4.- | scf:Spaf_0964 | -
2-(3'-methylthio)pentylmalate hydroxymutase | 2-(5'-Methylthio)pentylmalate <=> 3-(5'-Methylthio)pentylmalate | cytosol | 5.4.4.- | scf:Spaf_0964 | -
2-(3'-methylthio)hexylmalate hydroxymutase | 2-(6'-Methylthio)hexylmalate <=> 3-(6'-Methylthio)hexylmalate | cytosol | 5.4.4.- | scf:Spaf_0964 | -
2-(3'-methylthio)propylmalate hydroxymutase | 2-(3'-Methylthio)propylmalate <=> 3-(3'-Methylthio)propylmalate | cytosol | 5.4.4.- | scf:Spaf_0964 | -